dTDP-3-acetamido-alpha-D-fucose biosynthesis in Bacteroides stercoris
Subsystem of 46506.2062 (emmamglass/Bacterial_Pathogens_GENRE_Database), a genome-scale metabolic model of Bacteroides stercoris. It holds 3 reactions and 3 genes.
The model file names no subsystems; reactions are grouped by the subsystem or pathway that their identifiers have in BiGG, VMH, KEGG or MetaCyc, so a group may be only a fragment of its pathway.

- dTDP-3-amino-3,6-dideoxy-alpha-D-galactopyranose + Acetyl-CoA => dTDP-3-N-acetyl-alpha-D-fucosamine + CoA + H+ in the cytosol. acetyl-CoA:dTDP-3-amino-3,6-dideoxy-alpha-D-galactopyranose 3-N-acetyltransferase (EC 2.3.1.197), encoded by ag:AAS55721.
- dTDP-4-oxo-6-deoxy-D-glucose <=> TDP-3-keto-6-deoxy--alphaD-galactose in the cytosol. Dtdp-4-Dehydro-6-Deoxy-Alpha-D-Glucopyranose:Dtdp-3-Dehydro-6-Deoxy-Alpha-D-Galactopyranose Isomerase (EC 5.3.2.3), encoded by ag:AAS55720.
- 2-Oxoglutarate + dTDP-3-amino-3,6-dideoxy-alpha-D-galactopyranose <=> TDP-3-keto-6-deoxy--alphaD-galactose + L-Glutamate in the cytosol. Dtdp-3-Amino-3,6-Dideoxy-Alpha-D-Galactopyranose:2-Oxoglutarate Aminotransferase (EC 2.6.1.90), encoded by ag:AAS55722.